Path2Models BMID000000140688: Tryptophan metabolism
Organism: Thermococcus barophilus (strain DSM 11836 / MP)
2 reactions and 2 genes.
The model assigns no subsystems; reactions are grouped by the KEGG pathway of their KEGG reaction, so a group may be only a fragment of its pathway. Arrows are two-way because the pipeline did not curate directions.

1. Acetyl-CoA:acetyl-CoA C-acetyltransferase (MNXR341_i), EC 2.3.1.16, 2.3.1.9
   CoA + acetoacetyl-CoA(4-) <-> 2 acetyl-CoA(4-)  (intracellular)
   Genes: TERMP_RS06490

2. Indole-3-acetamide amidohydrolase (MNXR55042_i), EC 3.5.1.4
   H2O + indole-3-acetamide <-> NH4(+) + indole-3-acetate  (intracellular)
   Genes: TERMP_RS00145